O-glycan degradation in Escherichia coli DEC10C
Subsystem of AGORA2 Escherichia coli DEC10C, a genome-scale metabolic model of Escherichia coli DEC10C, version 2.01. It holds 4 reactions and 2 genes.

- CMP-N-acetyl-beta-neuraminate(2-) + ganglioside GM1 ⇌ CMP + GD1b + H+ in the cytosol. GD1b synthase, encoded by BD55_RS03710 or WP_000347235.1.
- N-Acetyl-D-galactosaminyl-1,4-beta-N-acetylneuraminyl-2,3-alpha-D- galactosyl-1,4-beta-D-glucosylceramide + CMP-N-acetyl-beta-neuraminate(2-) ⇌ CMP + GD2 + H+ in the cytosol. GD2 synthase, encoded by WP_000347235.1 or BD55_RS03710.
- CMP-N-acetyl-beta-neuraminate(2-) + GT1a ⇌ CMP + GQ1 + H+ in the cytosol. GQ1 synthase, encoded by WP_000347235.1 or BD55_RS03710.
- CMP-N-acetyl-beta-neuraminate(2-) + N-acetylneuraminosyl-D-galactosyl-N-acetyl-D-galactosaminyl-(N-acetylneuraminosyl)-D-galactosyl-D-glucosylceramide dianion ⇌ CMP + GT1b + H+ in the cytosol. GT1b synthase, encoded by WP_000347235.1 or BD55_RS03710.

Genes: BD55_RS03710, WP_000347235.1